AGORA2 Campylobacter jejuni subsp jejuni 1798: Vitamin B6 metabolism
Organism: Campylobacter jejuni subsp jejuni 1798
15 reactions and 12 genes.

1. 2-(Acetamidomethylene)succinate amidohydrolase (deaminating,decarboxylating) (2ACAMSUCCAH)
   2-(Acetamidomethylene)succinate + 2 H2O + H+ → Acetate + CO2 + Ammonium + Succinic semialdehyde  (cytosol)
   Genes: CJE75_RS07535

2. Erythrose 4-phosphate dehydrogenase (E4PD), EC 1.2.1.72
   D-Erythrose 4-phosphate + H2O + NAD+ ⇌ 4-Phospho-D-erythronate + 2 H+ + NADH  (cytosol)
   Genes: CJE75_RS05700

3. Pyridoxine biosynthesis glutamine amidotransferase (PLPS), EC 2.4.2.-
   Glyceraldehyde 3-phosphate + L-glutamine + D-ribulose 5-phosphate(2-) → L-glutamate + 3 H2O + H+ + phosphate + Pyridoxal 5-phosphate  (cytosol)

4. O-Phospho-4-hydroxy-L-threonine:2-oxoglutarate aminotransferase (OHPBAT), EC 2.6.1.52
   L-glutamate + 2-Oxo-3-hydroxy-4-phosphobutanoate ⇌ 2-Oxoglutarate + O-Phospho-4-hydroxy-L-threonine  (cytosol)
   Genes: CJE75_RS04475

5. 4-Hydroxy-L-threonine synthase (4HTHRS), EC 4.2.3.1
   H2O + O-Phospho-4-hydroxy-L-threonine → 4-Hydroxy-L-threonine + phosphate  (cytosol)
   Genes: CJE75_RS01305 or WP_002894839.1

6. NAD-dependent threonine 4-phosphate dehydrogenase (PHTHRDH), EC 1.1.1.262
   NAD+ + O-Phospho-4-hydroxy-L-threonine ⇌ 2-Amino-3-oxo-4-phosphonooxybutyrate + H+ + NADH  (cytosol)
   Genes: (WP_002855914.1 or CJE75_RS06765) or (CJE75_RS06765 or WP_002855914.1)

7. 4-hydroxythreonine-4-phosphate dehydrogenase (AMOPBHL), EC 1.1.1.262
   2-Amino-3-oxo-4-phosphonooxybutyrate + H+ → 3-Amino-2-oxopropyl phosphate + CO2  (cytosol)
   Genes: WP_002855914.1 or CJE75_RS06765

8. pyridoxine 5-phosphate synthase (PDX5PSYN), EC 2.6.99.2
   3-Amino-2-oxopropyl phosphate + 1-deoxy-D-xylulose 5-phosphate → 2 H2O + H+ + Pyridoxine 5-phosphate + phosphate  (cytosol)
   Genes: CJE75_RS06760 or WP_002856096.1

9. Pyridoxine 5-Phosphate Oxidase (PDX5PO), EC 1.4.3.5
   O2 + Pyridoxine 5-phosphate → Hydrogen peroxide + Pyridoxal 5-phosphate  (cytosol)
   Genes: WP_002871633.1

10. pyridoxine 5-phosphate oxidase (anaerboic (PDX5PO2), EC 1.4.3.5
   NAD+ + Pyridoxine 5-phosphate → H+ + NADH + Pyridoxal 5-phosphate  (cytosol)

11. 4-(phosphonooxy)threonine:NAD oxidoreductase (POTOR)
   NAD+ + O-Phospho-4-hydroxy-L-threonine ⇌ 3-Amino-2-oxopropyl phosphate + CO2 + NADH  (cytosol)
   Genes: CJE75_RS06765 or WP_002855914.1

12. Pyridoxamine Kinase (PYDAMK), EC 2.7.1.35
   ATP + Pyridoxamine → ADP + H+ + Pyridoxamine 5-phosphate  (cytosol)
   Genes: CJE75_RS07110 or WP_002851909.1

13. Pyridoxamine 5-Phosphate Oxidase (PYAM5POr), EC 1.4.3.5
   H2O + O2 + Pyridoxamine 5-phosphate → Hydrogen peroxide + Ammonium + Pyridoxal 5-phosphate  (cytosol)
   Genes: WP_002871633.1

14. Pyridoxal Kinase (PYDXK), EC 2.7.1.35
   ATP + Pyridoxal → ADP + H+ + Pyridoxal 5-phosphate  (cytosol)
   Genes: CJE75_RS07110 or WP_002851909.1

15. Pyridoxine Kinase (PYDXNK), EC 2.7.1.35
   ATP + Pyridoxine → ADP + H+ + Pyridoxine 5-phosphate  (cytosol)
   Genes: CJE75_RS07110 or WP_002851909.1

Genes: CJE75_RS07535, CJE75_RS01305, WP_002894839.1, WP_002855914.1, CJE75_RS06765, CJE75_RS05700, CJE75_RS04475, WP_002871633.1, CJE75_RS06760, WP_002856096.1, CJE75_RS07110, WP_002851909.1